AGORA2 Helicobacter pylori Hp P 41: Transport, periplasmatic
Organism: Helicobacter pylori Hp P 41
208 reactions.
Reactions are grouped by the subsystem they have in other AGORA2 strains.

1. 7-Aminoclonazepam diffusion extracellular to periplasm
   7-Aminoclonazepam [extracellular] ⇌ 7-Aminoclonazepam [periplasm]

2. 7-Aminoclonazepam transport, reversible, hypothetical reaction, periplasmatic
   7-Aminoclonazepam [periplasm] ⇌ 7-Aminoclonazepam [cytoplasm]

3. acetoacetate diffusion extracellular to periplasm
   Acetoacetate [extracellular] ⇌ Acetoacetate [periplasm]

4. Acetoacetate Transport via Proton Symport, periplasmatic
   Acetoacetate [periplasm] + H+ [periplasm] ⇌ Acetoacetate [cytoplasm] + H+ [cytoplasm]

5. acetate diffusion extracellular to periplasm
   Acetate [extracellular] ⇌ Acetate [periplasm]

6. acetate transporter, periplasmatic
   Acetate [periplasm] ⇌ Acetate [cytoplasm]

7. Adenine diffusion extracellular to periplasm
   Adenine [extracellular] ⇌ Adenine [periplasm]

8. Adenosylcobalamin diffusion extracellular to periplasm
   Adenosylcobalamin [extracellular] ⇌ Adenosylcobalamin [periplasm]

9. Adenosylcobalamin transport via ABC system, periplasmatic
   Adenosylcobalamin [periplasm] + ATP [cytoplasm] + H2O [cytoplasm] → Adenosylcobalamin [cytoplasm] + ADP [cytoplasm] + H+ [cytoplasm] + phosphate [cytoplasm]

10. 2-Oxoglutarate diffusion extracellular to periplasm
   2-Oxoglutarate [extracellular] ⇌ 2-Oxoglutarate [periplasm]

11. 2-oxoglutarate reversible transport via symport, periplasmatic
   2-Oxoglutarate [periplasm] + H+ [periplasm] ⇌ 2-Oxoglutarate [cytoplasm] + H+ [cytoplasm]

12. L-alanyl-L-aspartate diffusion extracellular to periplasm
   L-alanyl-L-aspartate [extracellular] ⇌ L-alanyl-L-aspartate [periplasm]

13. L-alanyl-L-aspartate transport via ABC system, periplasmatic
   L-alanyl-L-aspartate [periplasm] + ATP [cytoplasm] + H2O [cytoplasm] → ADP [cytoplasm] + L-alanyl-L-aspartate [cytoplasm] + H+ [cytoplasm] + phosphate [cytoplasm]

14. L-alanyl-L-glutamine diffusion extracellular to periplasm
   L-alanyl-L-glutamine [extracellular] ⇌ L-alanyl-L-glutamine [periplasm]

15. L-alanyl-L-glutamine transport via ABC system, periplasmatic
   L-alanyl-L-glutamine [periplasm] + ATP [cytoplasm] + H2O [cytoplasm] → ADP [cytoplasm] + L-alanyl-L-glutamine [cytoplasm] + H+ [cytoplasm] + phosphate [cytoplasm]

16. L-alanyl-L-glutamate diffusion extracellular to periplasm
   L-alanyl-L-glutamate [extracellular] ⇌ L-alanyl-L-glutamate [periplasm]

17. L-alanyl-L-glutamate transport via ABC system, periplasmatic
   L-alanyl-L-glutamate [periplasm] + ATP [cytoplasm] + H2O [cytoplasm] → ADP [cytoplasm] + L-alanyl-L-glutamate [cytoplasm] + H+ [cytoplasm] + phosphate [cytoplasm]

18. L-alanylglycine diffusion extracellular to periplasm
   L-alanylglycine [extracellular] ⇌ L-alanylglycine [periplasm]

19. L-alanylglycine transport via ABC system, periplasmatic
   L-alanylglycine [periplasm] + ATP [cytoplasm] + H2O [cytoplasm] → ADP [cytoplasm] + L-alanylglycine [cytoplasm] + H+ [cytoplasm] + phosphate [cytoplasm]

20. L-alanyl-L-histidine diffusion extracellular to periplasm
   L-alanyl-L-histidine [extracellular] ⇌ L-alanyl-L-histidine [periplasm]

21. L-alanyl-L-histidine transport via ABC system, periplasmatic
   L-alanyl-L-histidine [periplasm] + ATP [cytoplasm] + H2O [cytoplasm] → ADP [cytoplasm] + L-alanyl-L-histidine [cytoplasm] + H+ [cytoplasm] + phosphate [cytoplasm]

22. L-alanyl-L-leucine diffusion extracellular to periplasm
   L-alanyl-L-leucine [extracellular] ⇌ L-alanyl-L-leucine [periplasm]

23. L-alanyl-L-leucine transport via ABC system, periplasmatic
   L-alanyl-L-leucine [periplasm] + ATP [cytoplasm] + H2O [cytoplasm] → ADP [cytoplasm] + L-alanyl-L-leucine [cytoplasm] + H+ [cytoplasm] + phosphate [cytoplasm]

24. L-alanyl-L-threonine diffusion extracellular to periplasm
   L-alanyl-L-threonine [extracellular] ⇌ L-alanyl-L-threonine [periplasm]

25. L-alanyl-L-threonine transport via ABC system, periplasmatic
   L-alanyl-L-threonine [periplasm] + ATP [cytoplasm] + H2O [cytoplasm] → ADP [cytoplasm] + L-alanyl-L-threonine [cytoplasm] + H+ [cytoplasm] + phosphate [cytoplasm]

26. L-alanine diffusion extracellular to periplasm
   L-alanine [extracellular] ⇌ L-alanine [periplasm]

27. L-Alanine Reversible Transport via Proton Symport, periplasmatic
   L-alanine [periplasm] + H+ [periplasm] ⇌ L-alanine [cytoplasm] + H+ [cytoplasm]

28. 7-Amino Nitrozepam diffusion extracellular to periplasm
   7-Amino Nitrozepam [extracellular] ⇌ 7-Amino Nitrozepam [periplasm]

29. 7-Amino Nitrozepam transport, reversible, hypothetical reaction, periplasmatic
   7-Amino Nitrozepam [periplasm] ⇌ 7-Amino Nitrozepam [cytoplasm]

30. L-arginine diffusion extracellular to periplasm
   L-arginine [extracellular] ⇌ L-arginine [periplasm]

31. L arginine transport in via proton symport, periplasmatic
   L-arginine [periplasm] + H+ [periplasm] → L-arginine [cytoplasm] + H+ [cytoplasm]

32. L-asparagine diffusion extracellular to periplasm
   L-asparagine [extracellular] ⇌ L-asparagine [periplasm]

33. L-asparagine reversible transport via proton symport, periplasmatic
   L-asparagine [periplasm] + H+ [periplasm] ⇌ L-asparagine [cytoplasm] + H+ [cytoplasm]

34. L-aspartate diffusion extracellular to periplasm
   L-aspartate [extracellular] ⇌ L-aspartate [periplasm]

35. L-aspartate reversible transport via proton symport, periplasmatic
   L-aspartate [periplasm] + H+ [periplasm] ⇌ L-aspartate [cytoplasm] + H+ [cytoplasm]

36. Biotin diffusion extracellular to periplasm
   Biotin [extracellular] ⇌ Biotin [periplasm]

37. butyrate diffusion extracellular to periplasm
   Butyrate [extracellular] ⇌ Butyrate [periplasm]

38. Butyrate Transport via Proton Symport, Reversible, periplasmatic
   Butyrate [periplasm] + H+ [periplasm] ⇌ Butyrate [cytoplasm] + H+ [cytoplasm]

39. Benzamide transport via proton symport, periplasm
   Benzamide [periplasm] + H+ [periplasm] ⇌ Benzamide [cytoplasm] + H+ [cytoplasm]

40. beta-glucuronidase reaction product export Benzoate, periplasmatic
   benzoate [cytoplasm] → benzoate [periplasm]

41. benzoate diffusion extracellular to periplasm
   benzoate [extracellular] ⇌ benzoate [periplasm]

42. chenodeoxycholate diffusion extracellular to periplasm
   chenodeoxycholate [extracellular] ⇌ chenodeoxycholate [periplasm]

43. calcium(2+) diffusion extracellular to periplasm, EC 3.6.3.8
   calcium(2+) [extracellular] ⇌ calcium(2+) [periplasm]

44. Calcium transport via proton antiport, irreversible, periplasmatic
   calcium(2+) [periplasm] + H+ [cytoplasm] → calcium(2+) [cytoplasm] + H+ [periplasm]

45. L-cysteinylglycine diffusion extracellular to periplasm
   L-cysteinylglycine [extracellular] ⇌ L-cysteinylglycine [periplasm]

46. L-cysteinylglycine transport via ABC system, periplasmatic
   ATP [cytoplasm] + L-cysteinylglycine [periplasm] + H2O [cytoplasm] → ADP [cytoplasm] + L-cysteinylglycine [cytoplasm] + H+ [cytoplasm] + phosphate [cytoplasm]

47. Chloramphenicol diffusion extracellular to periplasm
   Chloramphenicol [extracellular] ⇌ Chloramphenicol [periplasm]

48. Chloramphenicol transport, reversible, hypothetical reaction, periplasmatic
   Chloramphenicol [periplasm] ⇌ Chloramphenicol [cytoplasm]

49. Cholate diffusion extracellular to periplasm
   Cholate [extracellular] ⇌ Cholate [periplasm]

50. Chloride diffusion extracellular to periplasm
   Chloride [extracellular] ⇌ Chloride [periplasm]

51. Major Facilitator(MFS) TCDB:2.A.1.14.6, periplasmatic
   Chloride [periplasm] ⇌ Chloride [cytoplasm]

52. carbon dioxide diffusion extracellular to periplasm
   CO2 [extracellular] ⇌ CO2 [periplasm]

53. CO2 Transporter via Diffusion, periplasmatic
   CO2 [periplasm] ⇌ CO2 [cytoplasm]

54. Co2+ diffusion extracellular to periplasm
   Co2+ [extracellular] ⇌ Co2+ [periplasm]

55. cobalt transport in/out via permease (no H+), periplasmatic
   Co2+ [cytoplasm] ⇌ Co2+ [periplasm]

56. Cu2+ diffusion extracellular to periplasm
   Cu2+ [extracellular] ⇌ Cu2+ [periplasm]

57. Copper transport via ABC system, periplasmatic
   ATP [cytoplasm] + Cu2+ [periplasm] + H2O [cytoplasm] → ADP [cytoplasm] + Cu2+ [cytoplasm] + H+ [cytoplasm] + phosphate [cytoplasm]

58. L-cysteine diffusion extracellular to periplasm
   L-cysteine [extracellular] ⇌ L-cysteine [periplasm]

59. L-cysteine reversible transport via proton symport, periplasmatic
   L-cysteine [periplasm] + H+ [periplasm] ⇌ L-cysteine [cytoplasm] + H+ [cytoplasm]

60. Clonazepam diffusion extracellular to periplasm
   Clonazepam [extracellular] ⇌ Clonazepam [periplasm]

61. Clonazepam transport, reversible, hypothetical reaction, periplasmatic
   Clonazepam [periplasm] ⇌ Clonazepam [cytoplasm]

62. deoxycholic acid diffusion extracellular to periplasm
   deoxycholic acid [extracellular] ⇌ deoxycholic acid [periplasm]

63. glycochenodeoxycholate diffusion extracellular to periplasm
   glycochenodeoxycholate [extracellular] ⇌ glycochenodeoxycholate [periplasm]

64. Fe2+ diffusion extracellular to periplasm
   Fe2+ [extracellular] ⇌ Fe2+ [periplasm]

65. iron (II) transport via ABC system, periplasmatic
   ATP [cytoplasm] + Fe2+ [periplasm] + H2O [cytoplasm] → ADP [cytoplasm] + Fe2+ [cytoplasm] + H+ [cytoplasm] + phosphate [cytoplasm]

66. Fe3+ diffusion extracellular to periplasm
   Fe3+ [extracellular] ⇌ Fe3+ [periplasm]

67. iron (III) transport via ABC system, periplasmatic, EC 3.6.3.30
   ATP [cytoplasm] + Fe3+ [periplasm] + H2O [cytoplasm] → ADP [cytoplasm] + Fe3+ [cytoplasm] + H+ [cytoplasm] + phosphate [cytoplasm]

68. Folate diffusion extracellular to periplasm
   Folate [extracellular] ⇌ Folate [periplasm]

69. FOLt, periplasmatic
   Folate [periplasm] + H+ [periplasm] ⇌ Folate [cytoplasm] + H+ [cytoplasm]

70. Fumarate diffusion extracellular to periplasm
   Fumarate [extracellular] ⇌ Fumarate [periplasm]

71. fumarate reversible transport via symport, periplasmatic
   Fumarate [periplasm] + H+ [periplasm] ⇌ Fumarate [cytoplasm] + H+ [cytoplasm]

72. D-Galactose diffusion extracellular to periplasm
   D-Galactose [extracellular] ⇌ D-Galactose [periplasm]

73. D-Galactose Transport via Proton Symport, periplasmatic
   D-Galactose [periplasm] + 2 H+ [periplasm] ⇌ D-Galactose [cytoplasm] + 2 H+ [cytoplasm]

74. Glycocholate diffusion extracellular to periplasm
   glycocholate [extracellular] ⇌ glycocholate [periplasm]

75. D-gluconate diffusion extracellular to periplasm
   D-gluconate [extracellular] ⇌ D-gluconate [periplasm]

76. D-gluconate transport via proton symport, reversible, periplasmatic
   D-gluconate [periplasm] + H+ [periplasm] ⇌ D-gluconate [cytoplasm] + H+ [cytoplasm]

77. D-glucose diffusion extracellular to periplasm
   D-glucose [extracellular] ⇌ D-glucose [periplasm]

78. D-glucose transport in via proton symport, periplasmatic
   D-glucose [periplasm] + H+ [periplasm] → D-glucose [cytoplasm] + H+ [cytoplasm]

79. L-glutamine diffusion extracellular to periplasm
   L-glutamine [extracellular] ⇌ L-glutamine [periplasm]

80. L-glutamine transport via ABC system, periplasmatic, EC 3.6.3.21
   ATP [cytoplasm] + L-glutamine [periplasm] + H2O [cytoplasm] → ADP [cytoplasm] + L-glutamine [cytoplasm] + H+ [cytoplasm] + phosphate [cytoplasm]

81. L-glutamate diffusion extracellular to periplasm
   L-glutamate [extracellular] ⇌ L-glutamate [periplasm]

82. Na+/glutamate symport (reversible), periplasmatic
   L-glutamate [periplasm] + Sodium [periplasm] ⇌ L-glutamate [cytoplasm] + Sodium [cytoplasm]

83. Glycyl-L-asparagine diffusion extracellular to periplasm
   Glycyl-L-asparagine [extracellular] ⇌ Glycyl-L-asparagine [periplasm]

84. Glycyl-L-asparagine transport via ABC system, periplasmatic
   ATP [cytoplasm] + Glycyl-L-asparagine [periplasm] + H2O [cytoplasm] → ADP [cytoplasm] + Glycyl-L-asparagine [cytoplasm] + H+ [cytoplasm] + phosphate [cytoplasm]

85. Glycyl-L-aspartate diffusion extracellular to periplasm
   Glycyl-L-aspartate [extracellular] ⇌ Glycyl-L-aspartate [periplasm]

86. Glycyl-L-aspartate transport via ABC system, periplasmatic
   ATP [cytoplasm] + Glycyl-L-aspartate [periplasm] + H2O [cytoplasm] → ADP [cytoplasm] + Glycyl-L-aspartate [cytoplasm] + H+ [cytoplasm] + phosphate [cytoplasm]

87. glycine betaine diffusion extracellular to periplasm
   glycine betaine [extracellular] ⇌ glycine betaine [periplasm]

88. Glycine betaine transport via ABC system, periplasmatic
   ATP [cytoplasm] + glycine betaine [periplasm] + H2O [cytoplasm] → ADP [cytoplasm] + glycine betaine [cytoplasm] + H+ [cytoplasm] + phosphate [cytoplasm]

89. Gly-Cys diffusion extracellular to periplasm
   Gly-Cys [extracellular] ⇌ Gly-Cys [periplasm]

90. Gly-Cys ABC transporter, periplasmatic
   ATP [cytoplasm] + Gly-Cys [periplasm] + H2O [cytoplasm] → ADP [cytoplasm] + Gly-Cys [cytoplasm] + H+ [cytoplasm] + phosphate [cytoplasm]

91. Glycerol diffusion extracellular to periplasm
   Glycerol [extracellular] ⇌ Glycerol [periplasm]

92. Glycerol Transport via Channel, periplasmatic
   Glycerol [cytoplasm] ⇌ Glycerol [periplasm]

93. Glycyl-L-glutamine diffusion extracellular to periplasm
   Glycyl-L-glutamine [extracellular] ⇌ Glycyl-L-glutamine [periplasm]

94. Glycyl-L-glutamine transport via ABC system, periplasmatic
   ATP [cytoplasm] + Glycyl-L-glutamine [periplasm] + H2O [cytoplasm] → ADP [cytoplasm] + Glycyl-L-glutamine [cytoplasm] + H+ [cytoplasm] + phosphate [cytoplasm]

95. Glycyl-L-glutamate diffusion extracellular to periplasm
   Glycyl-L-glutamate [extracellular] ⇌ Glycyl-L-glutamate [periplasm]

96. Glycyl-L-glutamate transport via ABC system, periplasmatic
   ATP [cytoplasm] + Glycyl-L-glutamate [periplasm] + H2O [cytoplasm] → ADP [cytoplasm] + Glycyl-L-glutamate [cytoplasm] + H+ [cytoplasm] + phosphate [cytoplasm]

97. Glycylleucine diffusion extracellular to periplasm
   Glycylleucine [extracellular] ⇌ Glycylleucine [periplasm]

98. Transport of Glycylleucine by the Apical Pept1 Amino Acid Transporters, periplasmatic
   Glycylleucine [periplasm] + H+ [periplasm] → Glycylleucine [cytoplasm] + H+ [cytoplasm]

99. Glycyl-L-methionine diffusion extracellular to periplasm
   Glycyl-L-methionine [extracellular] ⇌ Glycyl-L-methionine [periplasm]

100. Glycyl-L-methionine transport via ABC system, periplasmatic
   ATP [cytoplasm] + Glycyl-L-methionine [periplasm] + H2O [cytoplasm] → ADP [cytoplasm] + Glycyl-L-methionine [cytoplasm] + H+ [cytoplasm] + phosphate [cytoplasm]

101. Glycylphenylalanine diffusion extracellular to periplasm
   Glycylphenylalanine [extracellular] ⇌ Glycylphenylalanine [periplasm]

102. Glycyl-L-phenylalanine transport via ABC system, periplasmatic
   ATP [cytoplasm] + Glycylphenylalanine [periplasm] + H2O [cytoplasm] → ADP [cytoplasm] + Glycylphenylalanine [cytoplasm] + H+ [cytoplasm] + phosphate [cytoplasm]

103. Glycylproline diffusion extracellular to periplasm
   Glycylproline [extracellular] ⇌ Glycylproline [periplasm]

104. Glycyl-L-proline transport via ABC system, periplasmatic
   ATP [cytoplasm] + Glycylproline [periplasm] + H2O [cytoplasm] → ADP [cytoplasm] + Glycylproline [cytoplasm] + H+ [cytoplasm] + phosphate [cytoplasm]

105. Glycyl-L-tyrosine diffusion extracellular to periplasm
   Glycyl-L-tyrosine [extracellular] ⇌ Glycyl-L-tyrosine [periplasm]

106. Glycyl-L-tyrosine transport via ABC system, periplasmatic
   ATP [cytoplasm] + Glycyl-L-tyrosine [periplasm] + H2O [cytoplasm] → ADP [cytoplasm] + Glycyl-L-tyrosine [cytoplasm] + H+ [cytoplasm] + phosphate [cytoplasm]

107. Glycine diffusion extracellular to periplasm
   Glycine [extracellular] ⇌ Glycine [periplasm]

108. Water diffusion extracellular to periplasm
   H2O [extracellular] ⇌ H2O [periplasm]

109. H2O Transport via Diffusion, periplasmatic
   H2O [periplasm] ⇌ H2O [cytoplasm]

110. Hydrogen sulfide diffusion extracellular to periplasm
   Hydrogen sulfide [extracellular] ⇌ Hydrogen sulfide [periplasm]

111. h2s transport (diffusion), periplasmatic
   Hydrogen sulfide [periplasm] ⇌ Hydrogen sulfide [cytoplasm]

112. L-histidine diffusion extracellular to periplasm
   L-histidine [extracellular] ⇌ L-histidine [periplasm]

113. L-histidine reversible transport via proton symport, periplasmatic
   H+ [periplasm] + L-histidine [periplasm] ⇌ H+ [cytoplasm] + L-histidine [cytoplasm]

114. Hypoxanthine diffusion extracellular to periplasm
   Hypoxanthine [extracellular] ⇌ Hypoxanthine [periplasm]

115. Hypoxanthine Transport, periplasmatic
   Hypoxanthine [periplasm] ⇌ Hypoxanthine [cytoplasm]

116. proton diffusion extracellular to periplasm
   H+ [extracellular] ⇌ H+ [periplasm]

117. L-isoleucine diffusion extracellular to periplasm
   L-isoleucine [extracellular] ⇌ L-isoleucine [periplasm]

118. L-isoleucine reversible transport via proton symport, periplasmatic
   H+ [periplasm] + L-isoleucine [periplasm] ⇌ H+ [cytoplasm] + L-isoleucine [cytoplasm]

119. potassium diffusion extracellular to periplasm
   potassium [extracellular] ⇌ potassium [periplasm]

120. potassium transport via uniport reversible (facilitated diffusion), periplasmatic
   potassium [periplasm] ⇌ potassium [cytoplasm]

121. ZN2t4, periplasmatic
   H+ [periplasm] + potassium [periplasm] + Zinc [cytoplasm] ⇌ H+ [cytoplasm] + potassium [cytoplasm] + Zinc [periplasm]

122. Zinc diffusion extracellular to periplasm
   Zinc [extracellular] ⇌ Zinc [periplasm]

123. L-lactate diffusion extracellular to periplasm
   L-lactate [extracellular] ⇌ L-lactate [periplasm]

124. L-Lactate Reversible Transport via Proton Symport, periplasmatic
   H+ [periplasm] + L-lactate [periplasm] ⇌ H+ [cytoplasm] + L-lactate [cytoplasm]

125. L-leucine diffusion extracellular to periplasm
   L-leucine [extracellular] ⇌ L-leucine [periplasm]

126. L-leucine reversible transport via proton symport, periplasmatic
   H+ [periplasm] + L-leucine [periplasm] ⇌ H+ [cytoplasm] + L-leucine [cytoplasm]

127. Glycodeoxycholic Acid diffusion extracellular to periplasm
   Glycodeoxycholic Acid [extracellular] ⇌ Glycodeoxycholic Acid [periplasm]

128. (S)-malate(2-) diffusion extracellular to periplasm
   L-malate [extracellular] ⇌ L-malate [periplasm]

129. L-malate reversible transport via proton symport, periplasmatic
   H+ [periplasm] + L-malate [periplasm] ⇌ H+ [cytoplasm] + L-malate [cytoplasm]

130. L-methionyl-L-alanine diffusion extracellular to periplasm
   L-methionyl-L-alanine [extracellular] ⇌ L-methionyl-L-alanine [periplasm]

131. L-methionyl-L-alanine transport via ABC system, periplasmatic
   ATP [cytoplasm] + H2O [cytoplasm] + L-methionyl-L-alanine [periplasm] → ADP [cytoplasm] + H+ [cytoplasm] + L-methionyl-L-alanine [cytoplasm] + phosphate [cytoplasm]

132. L-methionine-R-sulfoxide diffusion extracellular to periplasm
   L-methionine-R-sulfoxide [extracellular] ⇌ L-methionine-R-sulfoxide [periplasm]

133. L-methionine R-oxide transport via ABC system, periplasmatic
   ATP [cytoplasm] + H2O [cytoplasm] + L-methionine-R-sulfoxide [periplasm] → ADP [cytoplasm] + H+ [cytoplasm] + L-methionine-R-sulfoxide [cytoplasm] + phosphate [cytoplasm]

134. L-Methionine Sulfoxide diffusion extracellular to periplasm
   L-Methionine Sulfoxide [extracellular] ⇌ L-Methionine Sulfoxide [periplasm]

135. L-methionine S-oxide transport via ABC system, periplasmatic
   ATP [cytoplasm] + H2O [cytoplasm] + L-Methionine Sulfoxide [periplasm] → ADP [cytoplasm] + H+ [cytoplasm] + L-Methionine Sulfoxide [cytoplasm] + phosphate [cytoplasm]

136. D-Methionine diffusion extracellular to periplasm
   D-Methionine [extracellular] ⇌ D-Methionine [periplasm]

137. D-methionine transport via ABC system, periplasmatic
   ATP [cytoplasm] + H2O [cytoplasm] + D-Methionine [periplasm] → ADP [cytoplasm] + H+ [cytoplasm] + D-Methionine [cytoplasm] + phosphate [cytoplasm]

138. L-methionine diffusion extracellular to periplasm
   L-methionine [extracellular] ⇌ L-methionine [periplasm]

139. L-methionine transport via ABC system, periplasmatic
   ATP [cytoplasm] + H2O [cytoplasm] + L-methionine [periplasm] → ADP [cytoplasm] + H+ [cytoplasm] + L-methionine [cytoplasm] + phosphate [cytoplasm]

140. magnesium diffusion extracellular to periplasm
   magnesium [extracellular] ⇌ magnesium [periplasm]

141. magnesium transport via ABC system, periplasmatic
   ATP [cytoplasm] + H2O [cytoplasm] + magnesium [periplasm] → ADP [cytoplasm] + H+ [cytoplasm] + magnesium [cytoplasm] + phosphate [cytoplasm]

142. magnesium transport in/out via permease (no H+), periplasmatic
   magnesium [cytoplasm] ⇌ magnesium [periplasm]

143. Menaquinone Secretion/ Uptake (Menaquinone 8), periplasmatic
   Menaquinone 8 [cytoplasm] ⇌ Menaquinone 8 [periplasm]

144. Menaquinone 8 diffusion extracellular to periplasm
   Menaquinone 8 [extracellular] ⇌ Menaquinone 8 [periplasm]

145. Mn2+ diffusion extracellular to periplasm
   Mn2+ [extracellular] ⇌ Mn2+ [periplasm]

146. manganese transport in via proton symport, periplasmatic
   H+ [periplasm] + Mn2+ [periplasm] → H+ [cytoplasm] + Mn2+ [cytoplasm]

147. Sodium diffusion extracellular to periplasm
   Sodium [extracellular] ⇌ Sodium [periplasm]

148. nark, periplasmatic
   Nitrite [cytoplasm] → Nitrite [periplasm]

149. Nitrite diffusion extracellular to periplasm
   Nitrite [extracellular] ⇌ Nitrite [periplasm]

150. Sodium Proton Antiporter (H:Na Is 1:1), periplasmatic
   H+ [periplasm] + Sodium [cytoplasm] ⇌ H+ [cytoplasm] + Sodium [periplasm]

151. Nicotinamide transport by proton symport reversible, periplasmatic
   H+ [cytoplasm] + Nicotinamide [cytoplasm] ⇌ H+ [periplasm] + Nicotinamide [periplasm]

152. Nicotinamide diffusion extracellular to periplasm
   Nicotinamide [extracellular] ⇌ Nicotinamide [periplasm]

153. Nitrosochloramphenicol diffusion extracellular to periplasm
   Nitrosochloramphenicol [extracellular] ⇌ Nitrosochloramphenicol [periplasm]

154. Nitrosochloramphenicol transport, reversible, hypothetical reaction, periplasmatic
   Nitrosochloramphenicol [periplasm] ⇌ Nitrosochloramphenicol [cytoplasm]

155. Transport of Ammonium ion, periplasmatic
   Ammonium [periplasm] ⇌ Ammonium [cytoplasm]

156. Ammonium diffusion extracellular to periplasm
   Ammonium [extracellular] ⇌ Ammonium [periplasm]

157. nickel diffusion extracellular to periplasm
   nickel [extracellular] ⇌ nickel [periplasm]

158. nickel transport via ABC system, periplasmatic
   ATP [cytoplasm] + H2O [cytoplasm] + nickel [periplasm] → ADP [cytoplasm] + H+ [cytoplasm] + nickel [cytoplasm] + phosphate [cytoplasm]

159. Nitrazepam, Benzalin, Neozepam diffusion extracellular to periplasm
   Nitrazepam, Benzalin, Neozepam [extracellular] ⇌ Nitrazepam, Benzalin, Neozepam [periplasm]

160. Nitrazepam transport, reversible, hypothetical reaction, periplasmatic
   Nitrazepam, Benzalin, Neozepam [periplasm] ⇌ Nitrazepam, Benzalin, Neozepam [cytoplasm]

161. O2 transport in via diffusion, periplasmatic
   O2 [periplasm] → O2 [cytoplasm]

162. O2 diffusion extracellular to periplasm
   O2 [extracellular] ⇌ O2 [periplasm]

163. Protoheme diffusion extracellular to periplasm
   Protoheme [extracellular] ⇌ Protoheme [periplasm]

164. Heme transport via ABC system, periplasmatic
   ATP [cytoplasm] + H2O [cytoplasm] + Protoheme [periplasm] → ADP [cytoplasm] + H+ [cytoplasm] + Protoheme [cytoplasm] + phosphate [cytoplasm]

165. L-phenylalanine diffusion extracellular to periplasm
   L-phenylalanine [extracellular] ⇌ L-phenylalanine [periplasm]

166. L-phenylalanine reversible transport via proton symport, periplasmatic
   H+ [periplasm] + L-phenylalanine [periplasm] ⇌ H+ [cytoplasm] + L-phenylalanine [cytoplasm]

167. Pimelate diffusion extracellular to periplasm
   Pimelate [extracellular] ⇌ Pimelate [periplasm]

168. pimelate transport via diffusion, reversible, periplasmatic
   Pimelate [periplasm] ⇌ Pimelate [cytoplasm]

169. Transport of Orthophosphate, periplasmatic
   H+ [periplasm] + phosphate [periplasm] ⇌ H+ [cytoplasm] + phosphate [cytoplasm]

170. hydrogenphosphate diffusion extracellular to periplasm
   phosphate [extracellular] ⇌ phosphate [periplasm]

171. (R)-Pantothenate diffusion extracellular to periplasm
   (R)-Pantothenate [extracellular] ⇌ (R)-Pantothenate [periplasm]

172. Pantothenate sodium symporter, periplasmatic
   Sodium [periplasm] + (R)-Pantothenate [periplasm] → Sodium [cytoplasm] + (R)-Pantothenate [cytoplasm]

173. Diphosphate export via proton symport, periplasmatic
   H+ [cytoplasm] + Diphosphate [cytoplasm] → H+ [periplasm] + Diphosphate [periplasm]

174. Diphosphate diffusion extracellular to periplasm
   Diphosphate [extracellular] ⇌ Diphosphate [periplasm]

175. L-proline diffusion extracellular to periplasm
   L-proline [extracellular] ⇌ L-proline [periplasm]

176. Transport of Proline via Pat4, periplasmatic
   L-proline [periplasm] ⇌ L-proline [cytoplasm]

177. L-proline transport via ABC system, periplasmatic
   ATP [cytoplasm] + H2O [cytoplasm] + L-proline [periplasm] → ADP [cytoplasm] + H+ [cytoplasm] + phosphate [cytoplasm] + L-proline [cytoplasm]

178. L proline transport in via proton symport, periplasmatic
   H+ [periplasm] + L-proline [periplasm] → H+ [cytoplasm] + L-proline [cytoplasm]

179. Na+/Proline-L Symporter, periplasmatic
   Sodium [periplasm] + L-proline [periplasm] → Sodium [cytoplasm] + L-proline [cytoplasm]

180. Putrescine diffusion extracellular to periplasm
   Putrescine [extracellular] ⇌ Putrescine [periplasm]

181. putrescine transport in via proton symport, periplasmatic
   H+ [periplasm] + Putrescine [periplasm] → H+ [cytoplasm] + Putrescine [cytoplasm]

182. Pyridoxine diffusion extracellular to periplasm
   Pyridoxine [extracellular] ⇌ Pyridoxine [periplasm]

183. Pyridoxine transport via ECF transporter, periplasmatic
   ATP [cytoplasm] + H2O [cytoplasm] + Pyridoxine [periplasm] → ADP [cytoplasm] + H+ [cytoplasm] + phosphate [cytoplasm] + Pyridoxine [cytoplasm]

184. pyruvate diffusion extracellular to periplasm
   Pyruvate [extracellular] ⇌ Pyruvate [periplasm]

185. Transport of Pyruvate Reversible via Proton Symport, periplasmatic
   H+ [periplasm] + Pyruvate [periplasm] ⇌ H+ [cytoplasm] + Pyruvate [cytoplasm]

186. Riboflavin diffusion extracellular to periplasm
   Riboflavin [extracellular] ⇌ Riboflavin [periplasm]

187. riboflavin transport in via proton symport reversible, periplasmatic
   H+ [periplasm] + Riboflavin [periplasm] ⇌ H+ [cytoplasm] + Riboflavin [cytoplasm]

188. L-serine diffusion extracellular to periplasm
   L-serine [extracellular] ⇌ L-serine [periplasm]

189. Major Facilitator (Mfs) Tcdb:2.A.18.8.1, periplasmatic
   H+ [periplasm] + L-serine [periplasm] → H+ [cytoplasm] + L-serine [cytoplasm]

190. Major Facilitator (Mfs) Tcdb:2.A.1.44.1, periplasmatic
   L-serine [periplasm] ⇌ L-serine [cytoplasm]

191. sulfate diffusion extracellular to periplasm
   sulfate [extracellular] ⇌ sulfate [periplasm]

192. sulfate transport in via proton symport, periplasmatic
   H+ [periplasm] + sulfate [periplasm] ⇌ H+ [cytoplasm] + sulfate [cytoplasm]

193. Spermidine diffusion extracellular to periplasm
   Spermidine [extracellular] ⇌ Spermidine [periplasm]

194. spermidine transport via ABC system, periplasmatic, EC 3.6.3.31
   ATP [cytoplasm] + H2O [cytoplasm] + Spermidine [periplasm] → ADP [cytoplasm] + H+ [cytoplasm] + phosphate [cytoplasm] + Spermidine [cytoplasm]

195. Succinate diffusion extracellular to periplasm
   Succinate [extracellular] ⇌ Succinate [periplasm]

196. succinate transport via proton symport, periplasmatic
   H+ [periplasm] + Succinate [periplasm] ⇌ H+ [cytoplasm] + Succinate [cytoplasm]

197. Taurine diffusion extracellular to periplasm
   Taurine [extracellular] ⇌ Taurine [periplasm]

198. Taurocholate diffusion extracellular to periplasm
   taurocholate [extracellular] ⇌ taurocholate [periplasm]

199. taurochenodeoxycholate diffusion extracellular to periplasm
   taurochenodeoxycholate [extracellular] ⇌ taurochenodeoxycholate [periplasm]

200. Taurodeoxycholic acid diffusion extracellular to periplasm
   Taurodeoxycholic acid [extracellular] ⇌ Taurodeoxycholic acid [periplasm]

201. Thiamin diffusion extracellular to periplasm
   Thiamin [extracellular] ⇌ Thiamin [periplasm]

202. Thiamine Transport in via Proton Antiport, periplasmatic
   H+ [cytoplasm] + Thiamin [periplasm] ⇌ H+ [periplasm] + Thiamin [cytoplasm]

203. Thymidine diffusion extracellular to periplasm
   Thymidine [extracellular] ⇌ Thymidine [periplasm]

204. Thymidine Transport in via Proton Symport Reversible, periplasmatic
   H+ [periplasm] + Thymidine [periplasm] ⇌ H+ [cytoplasm] + Thymidine [cytoplasm]

205. Urea diffusion extracellular to periplasm
   Urea [extracellular] ⇌ Urea [periplasm]

206. Urea Transport via Facilitate Diffusion, periplasmatic
   Urea [periplasm] ⇌ Urea [cytoplasm]

207. L-valine diffusion extracellular to periplasm
   L-valine [extracellular] ⇌ L-valine [periplasm]

208. L-valine reversible transport via proton symport, periplasmatic
   H+ [periplasm] + L-valine [periplasm] ⇌ H+ [cytoplasm] + L-valine [cytoplasm]